Fluorobenzoate degradation - Stenotrophomonas maltophilia D457
KEGG pathway smz00364
Organism: Stenotrophomonas maltophilia D457 (Prokaryotes > Bacteria > other Gammaproteobacteria > Stenotrophomonas)
Genes are placed on KEGG's reference pathway by orthology. The organism may not use every step.
Class: Metabolism > Xenobiotics biodegradation and metabolism

## Reactions
  5-Fluoromuconolactone => 2-Maleylacetate. 5-Fluoromuconolactone + H2O <=> 2-Maleylacetate + Hydrofluoric acid (R08120, EC 3.1.1.45). Catalysed by carboxymethylenebutenolidase: clcD (SMD_3022).
  4-Fluoromuconolactone => 2-Maleylacetate. 4-Fluoromuconolactone + H2O <=> 2-Maleylacetate + Hydrofluoric acid (R08121, EC 3.1.1.45). Catalysed by carboxymethylenebutenolidase: clcD.
